Coproplasma_stercorigallinarum_corn_gapFilled_adapted (ParkinsonLab/Chicken_microbiome): toluene degradation to benzoate
Organism: an organism or community that the file does not name
6 reactions and 1 gene.

1. 4-hydroxybenzaldehyde:NAD+ oxidoreductase, EC 1.2.1.28
   H2O + NAD + p-Hydroxybenzaldehyde <=> 2 H+ + NADH + 4-Hydroxybenzoate  (cytosol)
   Genes: k141_44_7_1260

2. Benzaldehyde:NAD+ oxidoreductase, EC 1.2.1.28
   H2O + NAD + Benzaldehyde <=> 2 H+ + NADH + Benzoate  (cytosol)
   Genes: k141_44_7_1260

3. p-Methylbenzaldehyde:NADP+ oxidoreductase, EC 1.2.1.7
   H2O + NADP + p-Tolualdehyde <=> 2 H+ + NADPH + Toluate  (cytosol)
   Genes: k141_44_7_1260

4. rxn03934, EC 1.2.1.7
   H2O + NADP + o-Tolualdehyde <=> 2 H+ + NADPH + o-Toluate  (cytosol)
   Genes: k141_44_7_1260

5. rxn03935, EC 1.2.1.7
   H2O + NADP + m-Tolualdehyde <=> 2 H+ + NADPH + m-toluate  (cytosol)
   Genes: k141_44_7_1260

6. 3-hydroxybenzaldehyde:NAD+ oxidoreductase, EC 1.2.1.28
   H2O + NAD + 3-Hydroxybenzaldehyde <=> 2 H+ + NADH + 3-Hydroxybenzoate  (cytosol)
   Genes: k141_44_7_1260